GCA_002959915.1 (dienerlab/2026_strain_course): L-methionine degradation I (to L-homocysteine)
Organism: an organism or community that the file does not name
4 reactions and 2 genes.

1. ATP:L-methionine S-adenosyltransferase (rxn00126_c0), EC 2.5.1.6
   H2O + ATP + L-Methionine -> PPi + Phosphate + H+ + S-Adenosyl-L-methionine  (cytosol)
   Genes: PPDE01000008_1_241
   KEGG R00177; MetaNetX MNXR101407

2. S-Adenosyl-L-homocysteine hydrolase (rxn00141_c0), EC 3.13.2.1
   H2O + S-Adenosyl-homocysteine <-> Homocysteine + Adenosine  (cytosol)
   Genes: PPDE01000008_1_344
   KEGG R00192; MetaNetX MNXR95492

3. Se-Adenosylselenohomocysteine hydrolase (rxn03378_c0), EC 3.13.2.1
   H2O + Se-Adenosylselenohomocysteine <-> Adenosine + Selenohomocysteine  (cytosol)
   Genes: PPDE01000008_1_344
   KEGG R04936; MetaNetX MNXR109233

4. ATP:L-selenomethione S-adenosyltransferase (rxn03264_c0), EC 2.5.1.6
   H2O + ATP + Selenomethionine -> PPi + Phosphate + H+ + Se-Adenosylselenomethionine  (cytosol)
   Genes: PPDE01000008_1_241
   KEGG R04771; MetaNetX MNXR104321